cyanatedegradation in an organism or community that the file does not name
Subsystem of PlantCoreMetabolism v2.0.0 (corihart/Thesis_code), a genome-scale metabolic model of an organism or community that the file does not name. It holds 3 reactions.

1. RXN0-5224:NIL (RXN0_5224_c), EC 4.2.1.1
   CARBON-DIOXIDE + H2O ⇌ H2CO3 + H+  (cytoplasm)

2. RXN0-5224:NIL (RXN0_5224_p), EC 4.2.1.1
   CARBON-DIOXIDE + H2O ⇌ H2CO3 + H+  (plastid)

3. RXN0-5224:NIL (RXN0_5224_m), EC 4.2.1.1
   H2O + CARBON-DIOXIDE ⇌ H2CO3 + H+  (mitochondrion)